AGORA2 Escherichia coli 97 0259: genome-scale metabolic model of Escherichia coli 97 0259 (version 2.01)
AGORA2 reconstructs the metabolism of human-associated microbes: drafts from KBase/ModelSEED refined with the DEMETER pipeline (Heinken et al. 2023, PMID 36658342).

The model has 3598 reactions, 3132 metabolites and 1409 genes. Metabolites by compartment: cytosol 2012, extracellular space 560, periplasm 560.

Subsystems (reactions, genes):
- Transport, periplasmatic: 1151, 0
- Exchange/demand reaction: 580, 116
- Glycerophospholipid metabolism: 204, 76
- Drug metabolism: 185, 4
- Fatty acid synthesis: 132, 13
- Nucleotide interconversion: 86, 73
- Arginine and proline metabolism: 46, 69
- Cell wall biosynthesis: 39, 37
- Reactions with no subsystem: 39, 18
- Glycolysis/gluconeogenesis: 36, 67
- Xenobiotics metabolism: 36, 43
- Pyruvate metabolism: 34, 71
- Phenylalanine metabolism: 34, 41
- Valine, leucine, and isoleucine metabolism: 30, 38
- Pentose and glucuronate interconversions: 30, 52
- Pentose phosphate pathway: 30, 44
- Lipopolysaccharide biosynthesis: 30, 31
- Methionine and cysteine metabolism: 29, 39
- Folate metabolism: 29, 34
- Fructose and mannose metabolism: 29, 58
- Ubiquinone and other terpenoid-quinone biosynthesis: 28, 18
- Citric acid cycle: 26, 39
- Flavonoid, isoflavonoid, and polyphenol metabolism: 25, 23
- Pyrimidine synthesis: 23, 21
- Glycine, serine, alanine, and threonine metabolism: 22, 41
- Fatty acid oxidation: 22, 26
- Starch and sucrose metabolism: 22, 28
- NAD metabolism: 22, 26
- Glyoxylate and dicarboxylate metabolism: 21, 44
- Lysine metabolism: 21, 25
- Vitamin B12 metabolism: 21, 16
- Terpenoid backbone biosynthesis: 20, 16
- Biotin metabolism: 19, 13
- Propanoate metabolism: 18, 33
- Tryptophan metabolism: 18, 28
- Aminosugar metabolism: 18, 34
- Peptide metabolism: 18, 10
- Purine catabolism: 17, 23
- Histidine metabolism: 17, 21
- Pyrimidine catabolism: 16, 19
- Miscellaneous: 16, 32
- Vitamin B2 metabolism: 16, 21
- Vitamin B6 metabolism: 15, 18
- Thiamine metabolism: 15, 23
- Galactose metabolism: 15, 23
- Sulfur metabolism: 14, 21
- CoA synthesis: 13, 11
- Glutamate metabolism: 13, 22
- Purine synthesis: 13, 14
- Alanine and aspartate metabolism: 13, 19
- Inositol phosphate metabolism: 13, 11
- Glutathione metabolism: 12, 23
- Sphingolipid metabolism: 10, 6
- Tyrosine metabolism: 9, 21
- Butanoate metabolism: 9, 11
- Urea cycle: 9, 18
- Heme synthesis: 9, 11
- Ascorbate and aldarate metabolism: 8, 11
- Beta-alanine metabolism: 8, 19
- Nitrogen metabolism: 7, 6
- Bile acid metabolism: 6, 3
- Plant polysaccharide degradation: 6, 5
- Nucleotide sugar metabolism: 6, 10
- N-glycan degradation: 6, 6
- Others: 6, 8
- Vitamin A metabolism: 6, 14
- Methane metabolism: 5, 5
- Unassigned: 5, 8
- Aminobenzoate degradation: 4, 7
- Nucleotide salvage pathway: 4, 6
- Phenylpropanoid biosynthesis: 4, 2
- Cholesterol metabolism: 4, 3
- Squalene and cholesterol synthesis: 4, 8
- O-glycan degradation: 4, 1
- Geraniol degradation: 4, 10
- Fluorobenzoate degradation: 3, 1
- Benzoate degradation: 3, 2
- Tetrahydrobiopterin metabolism: 3, 2
- Fatty acid biosynthesis: 3, 3
- Taurine and hypotaurine metabolism: 3, 7
- ROS detoxification: 3, 9
- Zeatin biosynthesis: 2, 2
- Toluene degradation: 2, 4
- Atrazine degradation: 2, 2
- Oxidative phosphorylation: 2, 3
- Steroid metabolism: 2, 5
- Biosynthesis of siderophore group nonribosomal peptides: 2, 2
- Polyketide sugar unit biosynthesis: 2, 2
- Primary amine metabolism: 2, 2
- Diterpenoid biosynthesis: 2, 1
- tRNA Charging: 2, 3
- Bile acid synthesis: 2, 11
- Histone phosphorylation: 2, 5
- Limonene and pinene degradation: 2, 3
- Naphthalene degradation: 2, 2
- CoA catabolism: 2, 3
- Isoquinoline alkaloid biosynthesis: 2, 2
- Carbon fixation pathways in prokaryotes: 1, 4
- Glycine, serine and threonine metabolism: 1, 1
- Transport, extracellular: 1, 0
- C5-branched dibasic acid metabolism: 1, 2
- Nicotine degradation: 1, 1
- Heparan sulfate degradation: 1, 1
- Glycosphingolipid metabolism: 1, 1
- Arachidonic acid metabolism: 1, 2
- D-Arginine and D-ornithine metabolism: 1, 2
- Cyanoamino acid metabolism: 1, 3
- Lipoate metabolism: 1, 2
- Phosphatidylinositol phosphate metabolism: 1, 1
- Carbon fixation in photosynthetic organisms: 1, 1
- Selenoamino acid metabolism: 1, 3